SRR9222417.asm1 (Gibbons-Lab/2021_microbiome_course_data): Methylglyoxal Metabolism
Organism: an organism or community that the file does not name
5 reactions and 10 genes.
The model file names no subsystems; reactions are grouped by the subsystem or pathway that their identifiers have in BiGG, VMH, KEGG or MetaCyc, so a group may be only a fragment of its pathway.

- Aminoacetone + H2O + O2 => Hydrogen peroxide + Methylglyoxal + Ammonium in the cytosol. Aminoacetone:oxygen oxidoreductase(deaminating)(flavin-containing) (EC 1.4.3.21, 1.4.3.4, 1.4.3.6), no gene assigned. Rhea 28186, 28187; KEGG R02529; MetaNetX MNXR95149.
- H+ + Methylglyoxal + NADPH => Acetol cytosol + NADP+ in the cytosol. Aldose reductase (methylglyoxal) (EC 1.1.1.-), encoded by k141_12_27 or k141_16_83 or k141_75_162 or k141_83_147 or k141_84_16 or k141_84_19 or k141_91_179. Rhea 27986, 27987; KEGG R02528; MetaNetX MNXR95788.
- H+ + Methylglyoxal + NADH => D-Lactaldehyde + NAD+ in the cytosol. D-Lactaldehyde:NAD+ 1-oxidoreductase (EC 1.1.1.78, 1.1.1.79), encoded by k141_68_40 or k141_75_162. Rhea 24528, 24529; KEGG R02527; MetaNetX MNXR101008.
- H+ + D-Lactaldehyde + NADH <=> (R)-Propane-1,2-diol + NAD+ in the cytosol. Lacaldehyde reductase (R-propane-1,2-diol forming) (EC 1.1.1.77), encoded by k141_62_66 or k141_75_162. Rhea 23872, 23873; KEGG R03080; MetaNetX MNXR95713.
- Dihydroxyacetone phosphate => Methylglyoxal + Phosphate in the cytosol. Methylglyoxal synthase (EC 4.2.3.3), encoded by k141_35_90 (can also be spontaneous). Rhea 17937, 17938; KEGG R01016; MetaNetX MNXR101551.

Genes: k141_12_27, k141_16_83, k141_75_162, k141_83_147, k141_84_16, k141_84_19, k141_91_179, k141_68_40, k141_62_66, k141_35_90